Fructose and mannose metabolism in Paraglaciecola sp. T6c
Subsystem of KBase model GCF_000014225.1, a genome-scale metabolic model of Paraglaciecola sp. T6c. It holds 5 reactions and 5 genes.
The model file names no subsystems; reactions are grouped by the subsystem or pathway that their identifiers have in BiGG, VMH, KEGG or MetaCyc, so a group may be only a fragment of its pathway.

1. D-Glucitol:NAD+ 2-oxidoreductase, EC 1.1.1.124, 1.1.1.138, 1.1.1.14
   NAD + Sorbitol <=> NADH + H+ + D-Fructose  (cytosol)
   Genes: PATL_RS04075

2. D-Mannitol:NAD+ 2-oxidoreductase, EC 1.1.1.11, 1.1.1.124, 1.1.1.138
   NAD + D-Mannitol <=> NADH + H+ + D-Fructose  (cytosol)
   Genes: PATL_RS03980

3. D-Mannose 6-phosphate 1,6-phosphomutase, EC 5.4.2.8
   D-mannose-6-phosphate <=> D-Mannose1-phosphate  (cytosol)
   Genes: PATL_RS09145

4. GDP:D-mannose-1-phosphate guanylyltransferase, EC 2.7.7.22
   GDP + D-Mannose1-phosphate <=> Phosphate + GDP-mannose  (cytosol)
   Genes: PATL_RS09140

5. GDP-D-mannose:NAD+ 6-oxidoreductase, EC 1.1.1.132
   H2O + 2 NAD + GDP-mannose <=> 2 NADH + 3 H+ + GDP-D-mannuronate  (cytosol)
   Genes: PATL_RS07830

Genes: PATL_RS07830, PATL_RS09140, PATL_RS04075, PATL_RS03980, PATL_RS09145